GCA_013393365.1 (dienerlab/2026_strain_course): methylaspartate cycle
Organism: an organism or community that the file does not name
12 reactions and 7 genes.

- H2O + NAD + L-Glutamate <-> H+ + NH3 + NADH + 2-Oxoglutarate in the cytosol. L-Glutamate:NAD+ oxidoreductase (deaminating) (EC 1.4.1.2), encoded by AP022321_1_1508.
- L-methylmalonyl-CoA <-> Succinyl-CoA in the cytosol. (R)-Methylmalonyl-CoA CoA-carbonylmutase (EC 5.4.99.2), encoded by AP022321_1_1799 and AP022321_1_1800.
- L-Malate <-> H2O + Fumarate in the cytosol. (S)-malate hydro-lyase (fumarate-forming) (EC 4.2.1.2), encoded by AP022321_1_1460 or AP022321_1_1668.
- Fumarate + Menaquinol 8 -> Succinate + Menaquinone 8 in the cytosol. fumarate reductase (EC 1.3.5.1), encoded by AP022321_1_1739.
- Succinate + Ubiquinone-8 -> Fumarate + Ubiquinol-8 in the cytosol. fumarate reductase complex (i.e. FRD, involved in anaerobic respiration, repressed in aerobic respiration) (EC 1.3.5.1), encoded by AP022321_1_1739.
- Fumarate + 2-Demethylmenaquinol 8 -> Succinate + 2-Demethylmenaquinone 8 in the cytosol. fumarate reductase (EC 1.3.5.1), encoded by AP022321_1_1739.
- Succinate + Ubiquinone-6 -> Fumarate + Ubiquinol-6 in the cytosol. Succinic dehydrogenase (EC 1.3.5.1), encoded by AP022321_1_1739.
- Fumarate + Menaquinol6 -> Succinate + Menaquinone6 in the cytosol. fumarate reductase (EC 1.3.5.1), encoded by AP022321_1_1739.
- Fumarate [cytosol] + mql7 [extracellular space] <-> Succinate [cytosol] + Menaquinone 7 [extracellular space]. succinate dehydrogenase (menaquinol 7:0 proton) (EC 1.3.5.1), encoded by AP022321_1_1739.
- Fumarate [cytosol] + methymenaquinol 7 [extracellular space] -> Succinate [cytosol] + methylmenaquinone 7 [extracellular space]. succinate dehydrogenase (methylmenaquinol 7: 0proton) (EC 1.3.5.1), encoded by AP022321_1_1739.
- ATP + H2CO3 + Propionyl-CoA -> Phosphate + H+ + ADP + D-methylmalonyl-CoA in the cytosol. Propanoyl-CoA:carbon-dioxide ligase (ADP-forming) (EC 6.4.1.3), encoded by AP022321_1_567.
- 4 H+ + ATP + H2CO3 + Butyryl-CoA -> Phosphate + ADP + Ethylmalonyl-CoA in the cytosol. butanoyl-CoA:carbon-dioxide ligase (ADP-forming) (EC 6.4.1.3), encoded by AP022321_1_567.